A KEGG organism pathway
Organism: Mycobacterium tuberculosis KZN 1435 (Prokaryotes > Bacteria > Actinomycetota > Mycobacterium)
The steps and any description are KEGG's general ones. This genome's genes are matched to them by orthology.

## Interactions and regulation (reference wiring, genes placed by orthology)
- Key: -> activation, -| inhibition, => induced expression, =| repressed expression, --- binding, -+- dissociation, ..> indirect effect, -/- lost interaction, ... state change.
- Sulfate/Thiosulfate is linked to the complex of TBMG_01578 [cysA] + TBMG_01577 [cysW] + TBMG_01576 [cysU] (relation type not given)
- Orthophosphate is linked to the complex of TBMG_00834 [pstB]/TBMG_03056 [pstB] + TBMG_03053 [pstA]/TBMG_03059 [pstA] + TBMG_03054 [pstC]/TBMG_03060 [pstC] + TBMG_03055 [pstS]/TBMG_03057 [pstS]/TBMG_03061 [pstS] (relation type not given)
- Lipopolysaccharide is linked to the complex of TBMG_03828 [wzt] + TBMG_03830 [wzm] (relation type not given)
- Molybdate is linked to the complex of TBMG_02135 [modC] + TBMG_02136 [modB] + TBMG_02137 [modA] (relation type not given)
- Ciprofloxacin/Norfloxacin/Moxifloxacin is linked to the complex of TBMG_01285 [fluoroquinolone transport system ATP-binding protein] + TBMG_01286 [fluoroquinolone transport system permease protein] + TBMG_01287 [fluoroquinolone transport system permease protein] (relation type not given)
- Maltose/Maltodextrin is linked to TBMG_01943 [msmX]/TBMG_02743 [msmX] (relation type not given)
- Betaine/Choline/L-Proline is linked to the complex of TBMG_03803 [opuA] + TBMG_03801 [opuBD]/TBMG_03802 [opuBD] + TBMG_03804 [opuC] (relation type not given)
- Galactose oligosaccharide/Cyclomaltodextrin/Maltodextrin is linked to TBMG_01943 [msmX]/TBMG_02743 [msmX] (relation type not given)
- Melibiose/Raffinose/Isomaltotriose is linked to TBMG_01943 [msmX]/TBMG_02743 [msmX] (relation type not given)
- Mannitol/D-Sorbitol is linked to TBMG_01943 [msmX]/TBMG_02743 [msmX] (relation type not given)
- Sucrose/Maltose/alpha,alpha-Trehalose is linked to TBMG_01943 [msmX]/TBMG_02743 [msmX] (relation type not given)
- Oligopeptide is linked to the complex of TBMG_03703 [oppF] + TBMG_03704 [oppC] + TBMG_03705 [oppB] + TBMG_03706 [oppA] (relation type not given)
- alpha,alpha-Trehalose/Maltose is linked to the complex of TBMG_02744 [thuG] + TBMG_02745 [thuF] + TBMG_02746 [thuE] (relation type not given)
- Glutathione is linked to the complex of TBMG_02700 [gsiA] + TBMG_02699 [gsiD] + TBMG_02698 [gsiC] + TBMG_02701 [gsiB] (relation type not given)
- Cellobiose is linked to TBMG_01943 [msmX]/TBMG_02743 [msmX] (relation type not given)
- alpha-1,5-L-Arabinobiose/alpha-1,5-L-Arabinotriose/alpha-1,5-L-Arabinotetraose is linked to TBMG_01943 [msmX]/TBMG_02743 [msmX] (relation type not given)
- Chitobiose is linked to TBMG_01943 [msmX]/TBMG_02743 [msmX] (relation type not given)
- Phospholipid is linked to the complex of TBMG_00666 [mlaF] + TBMG_00168 [mlaE] group (TBMG_00168 [mlaE], TBMG_00169 [mlaE], TBMG_00594 [mlaE], TBMG_00595 [mlaE], TBMG_02025 [mlaE], TBMG_02026 [mlaE], TBMG_03545 [mlaE], TBMG_03546 [mlaE]) + TBMG_00170 [mlaD] group (TBMG_00170 [mlaD], TBMG_00171 [mlaD], TBMG_00172 [mlaD], TBMG_00173 [mlaD], TBMG_00174 [mlaD], TBMG_00175 [mlaD], TBMG_00596 [mlaD], TBMG_00597 [mlaD], TBMG_00599 [mlaD], TBMG_00600 [mlaD], TBMG_00601 [mlaD], TBMG_00602 [mlaD], TBMG_02019 [mlaD], TBMG_02020 [mlaD], TBMG_02021 [mlaD], TBMG_02022 [mlaD], TBMG_02023 [mlaD], TBMG_02024 [mlaD], TBMG_03539 [mlaD], TBMG_03540 [mlaD], TBMG_03541 [mlaD], TBMG_03542 [mlaD], TBMG_03543 [mlaD], TBMG_03544 [mlaD]) (relation type not given)
- D-Glucose/D-Mannose is linked to TBMG_01943 [msmX]/TBMG_02743 [msmX] (relation type not given)
- Biotin is linked to TBMG_01654 [ecfT] (relation type not given)
- sn-Glycerol 3-phosphate is linked to the complex of TBMG_01140 [ugpC] + TBMG_01138 [ugpE] + TBMG_01137 [ugpA] + TBMG_01139 [ugpB] (relation type not given)

## Genes
- TBMG_01575: sulfate-binding lipoprotein subI [K23163]
- TBMG_01576: sulfate-transport membrane protein ABC transporter cysT [K02046]
- TBMG_01577: sulfate-transport membrane protein ABC transporter cysW [K02047]
- TBMG_01578: sulfate-transport ATP-binding protein ABC transporter cysA1 [K02045; EC 7.3.2.3]
- TBMG_02137: molybdate-binding lipoprotein modA [K02020]
- TBMG_02136: molybdenum-transport membrane protein ABC transporter modB [K02018]
- TBMG_02135: molybdenum-transport ATP-binding protein ABC transporter modC [K02017; EC 7.3.2.5]
- TBMG_03804: osmoprotectant proX [K05845]
- TBMG_03801: osmoprotectant proZ [K05846]
- TBMG_03802: osmoprotectant proW [K05846]
- TBMG_03803: osmoprotectant proV [K05847; EC 7.6.2.9]
- TBMG_01943: sugar-transport ATP-binding protein ABC transporter [K10112; EC 7.5.2.-]
- TBMG_02743: sugar-transport ATP-binding protein ABC transporter sugC [K10112; EC 7.5.2.-]
- TBMG_02746: sugar-binding lipoprotein lpqY [K10236]
- TBMG_02745: sugar-transport membrane protein ABC transporter sugA [K10237]
- TBMG_02744: sugar-transport membrane protein ABC transporter sugB [K10238]
- TBMG_00170: MCE-family protein mce1A [K02067]
- TBMG_00171: MCE-family protein mce1B [K02067]
- TBMG_00172: MCE-family protein mce1C [K02067]
- TBMG_00173: MCE-family protein mce1D [K02067]
- TBMG_00174: MCE-family lipoprotein mce1E [K02067]
- TBMG_00175: MCE-family protein mce1F [K02067]
- TBMG_00596: MCE-family protein mce2A [K02067]
- TBMG_00597: MCE-family protein mce2B [K02067]
- TBMG_00599: MCE-family protein mce2C [K02067]
- TBMG_00600: MCE-family protein mce2D [K02067]
- TBMG_00601: MCE-family lipoprotein mce2E [K02067]
- TBMG_00602: MCE-family protein mce2F [K02067]
- TBMG_02019: MCE-family protein mce3F [K02067]
- TBMG_02020: MCE-family lipoprotein mce3E [K02067]
- TBMG_02021: MCE-family protein mce3D [K02067]
- TBMG_02022: MCE-family protein mce3C [K02067]
- TBMG_02023: MCE-family protein mce3B [K02067]
- TBMG_02024: MCE-family protein mce3A [K02067]
- TBMG_03539: MCE-family protein mce4F [K02067]
- TBMG_03540: MCE-family lipoprotein mce4E [K02067]
- TBMG_03541: MCE-family protein mce4D [K02067]
- TBMG_03542: MCE-family protein mce4C [K02067]
- TBMG_03543: MCE-family protein mce4B [K02067]
- TBMG_03544: MCE-family protein mce4A [K02067]
- TBMG_00168: hypothetical membrane protein yrbE1A [K02066]
- TBMG_00169: hypothetical membrane protein yrbE1B [K02066]
- TBMG_00594: hypothetical membrane protein yrbE2A [K02066]
- TBMG_00595: hypothetical membrane protein yrbE2B [K02066]
- TBMG_02025: hypothetical membrane protein yrbE3B [K02066]
- TBMG_02026: hypothetical membrane protein yrbE3A [K02066]
- TBMG_03545: hypothetical membrane protein yrbE4B [K02066]
- TBMG_03546: hypothetical membrane protein yrbE4A [K02066]
- TBMG_00666: ribonucleotide-transport ATP-binding protein ABC transporter mkl [K02065]
- TBMG_01139: sn-glycerol-3-phosphate-binding lipoprotein ugpB [K05813]
- TBMG_01137: sn-glycerol-3-phosphate transport membrane protein ABC transporter ugpA [K05814]
- TBMG_01138: sn-glycerol-3-phosphate transport membrane protein ABC transporter ugpE [K05815]
- TBMG_01140: sn-glycerol-3-phosphate transport ATP-binding protein ABC transporter ugpC [K05816; EC 7.6.2.10]
- TBMG_03055: periplasmic phosphate-binding lipoprotein pstS1 [K02040]
- TBMG_03057: periplasmic phosphate-binding lipoprotein pstS2 [K02040]
- TBMG_03061: periplasmic phosphate-binding lipoprotein pstS3 [K02040]
- TBMG_03054: phosphate-transport membrane ABC transporter pstC1 [K02037]
- TBMG_03060: phosphate-transport membrane ABC transporter pstC2 [K02037]
- TBMG_03053: phosphate-transport membrane ABC transporter pstA2 [K02038]
- TBMG_03059: phosphate-transport system integral membrane ABC transporter pstA1 [K02038]
- TBMG_00834: phosphate-transport ATP-binding protein ABC transporter phoT [K02036; EC 7.3.2.1]
- TBMG_03056: phosphate-transport ATP-binding protein ABC transporter pstB [K02036; EC 7.3.2.1]
- TBMG_03706: periplasmic dipeptide-binding lipoprotein dppA [K15580]
- TBMG_03705: dipeptide-transport membrane protein ABC transporter dppB [K15581]
- TBMG_03704: dipeptide-transport membrane protein ABC transporter dppC [K15582]
- TBMG_03703: dipeptide-transport ATP-binding protein ABC transporter dppD [K10823]
- TBMG_02701: periplasmic oligopeptide-binding lipoprotein oppA [K13889]
- TBMG_02698: oligopeptide-transport membrane protein ABC transporter oppB [K13890]
- TBMG_02699: oligopeptide-transport membrane protein ABC transporter oppC [K13891]
- TBMG_02700: oligopeptide-transport ATP-binding protein ABC transporter oppD [K13892]
- TBMG_01654: conserved hypothetical protein [K16785]
- TBMG_03830: O-antigen/lipopolysaccharide transport membrane protein ABC transporter rfbD [K09690]
- TBMG_03828: O-antigen/lipopolysaccharide transport ATP-binding protein ABC transporter rfbE [K09691; EC 7.5.2.14]
- TBMG_01287: antibiotic-transport membrane leucine and alanine and valine rich protein ABC transporter [K16905]
- TBMG_01286: antibiotic-transport membrane leucine and valine rich protein ABC transporter [K16906]
- TBMG_01285: antibiotic-transport ATP-binding protein ABC transporter [K16907; EC 7.6.2.-]
- TBMG_00865: cell division protein ftsX [K09811]
- TBMG_00864: cell division ATP-binding protein ftsE [K09812]
- TBMG_02630: drugs-transport transmembrane ATP-binding protein ABC transporter [K14698; EC 7.-.-.-]
- TBMG_02629: drugs-transport transmembrane ATP-binding protein ABC transporter [K14699; EC 7.-.-.-]
- TBMG_00195: drugs-transport transmembrane ATP-binding protein ABC transporter [K18894]
- TBMG_02708: drugs-transport transmembrane ATP-binding protein ABC transporter [K18887]
- TBMG_02374: transmembrane ATP-binding protein ABC transporter cydC [K16012]
- TBMG_02373: transmembrane ATP-binding protein ABC transporter cydD [K16013]
- TBMG_02174: drugs-transport transmembrane ATP-binding protein ABC transporter [K02471]

Name of this pathway: ABC transporters - Mycobacterium tuberculosis KZN 1435
KEGG pathway mtb02010
Class: Environmental Information Processing > Membrane transport
